One subsystem of sf301 (PaulineGHG/aucomana), a genome-scale metabolic model of an organism or community that the file does not name: 3 reactions and 1 gene.

1. cob(I)alamin adenolsyltransferase
   cob(I)alamin-[corrinoid adenosyltranferase] + ATP => adenosylcob(III)alamin-[corrinoid adenosyltranferase] + triphosphate  (cytosol)
   Genes: SF1272

2. RXN-19366
   adenosylcob(III)alamin-[corrinoid adenosyltranferase] => adenosylcobalamin + a  (cytosol)
   Genes: SF1272

3. RXN-19340
   cob(II)alamin + a => cob(II)alamin-[corrinoid adenosyltranferase]  (cytosol)
   Genes: SF1272

Subsystem: adenosylcobalamin salvage from cobalamin